One subsystem of AGORA2 Escherichia coli MS 84 1, a genome-scale metabolic model of Escherichia coli MS 84 1, version 2.01: 3 reactions and 4 genes.

1. 2-Isopentenyl-diphosphate:ATP delta2-isopentenyltransferase
   ATP + Dimethylallyl diphosphate + H+ <=> Isopentenyladenosine-5-triphosphate + Diphosphate  (cytosol)
   Genes: WP_000764731.1 or HMPREF9536_RS14330

2. O-Acetyl-L-serine acetate-lyase (adding N6-substituted adenine)
   O-Acetyl-L-serine + trans-Zeatin <=> Acetate + H+ + Lupinate  (cytosol)
   Genes: WP_001190234.1 or WP_001082236.1

3. 2-Isopentenyl-diphosphate:ADP delta2-isopentenyltransferase
   ADP + Dimethylallyl diphosphate + H+ <=> Isopnetenyladenosine-5-diphosphate + Diphosphate  (cytosol)
   Genes: HMPREF9536_RS14330 or WP_000764731.1

Genes: WP_000764731.1, HMPREF9536_RS14330, WP_001190234.1, WP_001082236.1

Subsystem: Zeatin biosynthesis